Lysine biosynthesis in Leptospira interrogans serovar Hardjo-prajitno
Subsystem of 38347.3 (emmamglass/PATHGENN), a genome-scale metabolic model of Leptospira interrogans serovar Hardjo-prajitno. It holds 11 reactions and 13 genes.
The model file names no subsystems; reactions are grouped by the subsystem or pathway that their identifiers have in BiGG, VMH, KEGG or MetaCyc, so a group may be only a fragment of its pathway.
Gene identifiers with a prefix, such as whe:EFA59_08055, appear to be sequence matches in KEGG and can belong to other species.

1. N-Succinyl-LL-2,6-diaminoheptanedioate amidohydrolase, EC 3.5.1.18
   N-Succinyl-L-2,6-diaminopimelate + H2O <=> Succinate + LL-2,6-Diaminopimelate  (cytosol)
   Genes: whe:EFA59_08055

2. Ll-Dap Aminotransferase, EC 2.6.1.83
   2-Oxoglutarate + LL-2,6-Diaminopimelate => tetrahydrodipicolinate + H2O + L-Glutamate + H+  (cytosol)
   Genes: lic:LIC_12841

3. N-Succinyl-L-2,6-Diaminoheptanedioate:2-Oxoglutarate Amino-Transferase, EC 2.6.1.17
   2-Oxoglutarate + N-Succinyl-L-2,6-diaminopimelate <=> N-Succinyl-L-2-amino-6-oxopimelate + L-Glutamate  (cytosol)
   Genes: lil:LA_2153

4. Succinyl-Coa:2,3,4,5-Tetrahydropyridine-2,6-Dicarboxylate N-Succinyltransferase, EC 2.3.1.117
   H2O + Succinyl-CoA + tetrahydrodipicolinate <=> N-Succinyl-L-2-amino-6-oxopimelate + CoA  (cytosol)

5. (S)-2,3,4,5-tetrahydropyridine-2,6-dicarboxylate:NAD(P)+ oxidoreductase, EC 1.3.1.26
   NAD + tetrahydrodipicolinate <=> Dihydrodipicolinate + NADH + H+  (cytosol)
   Genes: lil:LA_3305

6. (S)-2,3,4,5-tetrahydropyridine-2,6-dicarboxylate:NAD(P)+ oxidoreductase, EC 1.3.1.26
   NADP + tetrahydrodipicolinate <=> NADPH + H+ + Dihydrodipicolinate  (cytosol)
   Genes: lil:LA_3305

7. DAPE, EC 5.1.1.7
   LL-2,6-Diaminopimelate <=> meso-2,6-Diaminopimelate  (cytosol)
   Genes: lic:LIC_10074

8. DAP-decarboxylase, EC 4.1.1.20
   meso-2,6-Diaminopimelate + H+ => L-Lysine + CO2  (cytosol)
   Genes: lil:LA_1047

9. N6-(L-1,3-Dicarboxypropyl)-L-Lysine:Nad+ Oxidoreductase (L-Lysine-Forming), EC 1.5.1.7
   Saccharopine + H2O + NAD <=> NADH + 2-Oxoglutarate + L-Lysine + H+  (cytosol)
   Genes: dol:Dole_2976

10. Udp-N-Acetylmuramoyl-L-Alanyl-D-Glutamate:(L)-Meso-2,6-Diaminoheptanedioate Gamma-Ligase (Adp-Forming), EC 6.3.2.13
   UDP-N-acetylmuramoyl-L-alanyl-D-glutamate + ATP + meso-2,6-Diaminopimelate => UDP-N-acetylmuramoyl-L-alanyl-D-gamma-glutamyl-meso-2-6-diaminopimelate + ADP + Phosphate + H+  (cytosol)
   Genes: lil:LA_2047

11. UDP-N-acetylmuramoyl-L-alanyl-D-glutamyl-meso-2,6-diaminopimeloyl-D-alanyl-D-alanine synthetase, EC 6.3.2.10, 6.3.2.15
   Ala-Ala + UDP-N-acetylmuramoyl-L-alanyl-D-gamma-glutamyl-meso-2-6-diaminopimelate + ATP <=> UDP-N-acetylmuramoyl-L-alanyl-D-glutamyl-6-carboxy-L-lysyl-D-alanyl- D-alanine + ADP + Phosphate + H+  (cytosol)
   Genes: slac:SKTS_14590 or lil:LA_1464 or net:Neut_0908 or hmo:HM1_1592 or dsf:UWK_01734